De Novo Triacylglycerol Biosynthesis TG(18:4(6Z,9Z,12Z,15Z)/20:5(5Z,8Z,11Z,14Z,17Z)/24:1(15Z)) (SMP0091410, PW092430)

Organism: Rattus norvegicus
Category: Metabolic

Description
A triglyceride (TG, triacylglycerol, TAG, or triacylglyceride) is an ester derived from glycerol and three fatty acids. Triglycerides are the main constituents of body fat in humans and other animals, as well as vegetable fat. They are also present in the blood to enable the bidirectional transference of adipose fat and blood glucose from the liver, and are a major component of human skin oils (Wikipedia). De novo biosynthesis of triglycerides is also known as the phosphatidic acid pathway, and it is mainly associated with the liver and adipose tissue. All membrane-localized enzymes are coloured dark green in the image. First, dihydroxyacetone phosphate (or glycerone phosphate) from glycolysis is used by the cytosolic enzyme glycerol-3-phosphate dehydrogenase [NAD(+)] to synthesize sn-glycerol 3-phosphate. Second, the mitochondrial outer membrane enzyme glycerol-3-phosphate acyltransferase esterifies an acyl-group to the sn-1 position of sn-glycerol 3-phosphate to form 1-acyl-sn-glycerol 3-phosphate (lysophosphatidic acid or LPA). The next three steps are localized to the endoplasmic reticulum membrane. The enzyme 1-acyl-sn-glycerol-3-phosphate acyltransferase converts LPA into phosphatidic acid (1,2-diacyl-sn-glycerol 3-phosphate) by esterifying an acyl-group to the sn-2 position of the glycerol backbone. Next, magnesium-dependent phosphatidate phosphatase catalyzes the conversion of phosphatidic acid into diacylglycerol. Last, the enzyme diacylglycerol O-acyltransferase synthesizes triacylglycerol from diacylglycerol and a fatty acyl-CoA.

Steps
1. NADH + Dihydroxyacetone phosphate + Hydrogen Ion => NAD + Glycerol 3-phosphate; enzyme: Glycerol-3-phosphate dehydrogenase [NAD(+)], cytoplasmic (Gpd1l)
2. Glycerol 3-phosphate + Stearidonoyl-CoA => Coenzyme A + LPA(18:4(6Z,9Z,12Z,15Z)/0:0); enzyme: Glycerol-3-phosphate acyltransferase 2, mitochondrial (Gpat2)
3. Transport: LPA(18:4(6Z,9Z,12Z,15Z)/0:0) [Mitochondrial Outer Membrane] => LPA(18:4(6Z,9Z,12Z,15Z)/0:0) [Endoplasmic Reticulum Membrane]
4. Eicosapentaenoyl-CoA + LPA(18:4(6Z,9Z,12Z,15Z)/0:0) => Coenzyme A + PA(18:4(6Z,9Z,12Z,15Z)/20:5(5Z,8Z,11Z,14Z,17Z)); enzyme: 1-acylglycerol-3-phosphate O-acyltransferase 1
5. PA(18:4(6Z,9Z,12Z,15Z)/20:5(5Z,8Z,11Z,14Z,17Z)) + Water => DG(18:4(6Z,9Z,12Z,15Z)/20:5(5Z,8Z,11Z,14Z,17Z)/0:0) + Phosphate; enzyme: Lipin 2
6. Nervonoyl-CoA + DG(18:4(6Z,9Z,12Z,15Z)/20:5(5Z,8Z,11Z,14Z,17Z)/0:0) => Coenzyme A + TG(18:4(6Z,9Z,12Z,15Z)/20:5(5Z,8Z,11Z,14Z,17Z)/24:1(15Z)); enzyme: Diacylglycerol O-acyltransferase (Dgat1)

Linked pathways
Glycolysis via Dihydroxyacetone phosphate

Proteins
Glycerol-3-phosphate dehydrogenase [NAD(+)] (Gpd1l, D3ZAP9); Glycerol-3-phosphate acyltransferase 2, mitochondrial (Gpat2, D3ZI76); 1-acylglycerol-3-phosphate O-acyltransferase 1; Lipin 2; Diacylglycerol O-acyltransferase 1 (Dgat1, Q9ERM3)

Metabolites
Coenzyme A; DG(18:4(6Z,9Z,12Z,15Z)/20:5(5Z,8Z,11Z,14Z,17Z)/0:0); Dihydroxyacetone phosphate; Eicosapentaenoyl-CoA; Glycerol 3-phosphate; Hydrogen Ion; LPA(18:4(6Z,9Z,12Z,15Z)/0:0); NAD; NADH; Nervonoyl-CoA; PA(18:4(6Z,9Z,12Z,15Z)/20:5(5Z,8Z,11Z,14Z,17Z)); Phosphate; Stearidonoyl-CoA; TG(18:4(6Z,9Z,12Z,15Z)/20:5(5Z,8Z,11Z,14Z,17Z)/24:1(15Z)); Water